Exchange and demand reactions in Bifidobacterium animalis subsp. lactis BLC1
Subsystem of 1075106.4 (emmamglass/ProbioticsAndWomensHealth), a genome-scale metabolic model of Bifidobacterium animalis subsp. lactis BLC1. It holds 49 reactions.

Boundary reactions, extracellular, both ways: Phosphate; Mg; L-Tyrosine; PAN; L-Histidine; Trithionate; Thiamin; Sulfate; Cl-; L-Proline; Fe2+; Ca2+; Nitrate; D-Fructose; Nicotinamide; Folate; L-Phenylalanine; Pyridoxol; L-Methionine; Co2+; L-Valine; Na+; Mn2+; Deoxycytidine; Adenosine; L-Tryptophan; L-Leucine; BIOT; Riboflavin; K+; H2O; H+; Nitrite; D-fructose-6-phosphate; Menaquinol 8; L-Alanine; L-Arginine; L-Asparagine; L-Aspartate; L-Cysteine; L-Glutamine; L-Glutamate; Glycine; L-Isoleucine; L-Lysine; L-Serine; L-Threonine; D-Glucose.
Boundary reactions, cytosol, leaves the system: Biomass.